One subsystem of Lactobacillus iners LEAF 2053A-b (Tjmoutinho/Lactobacillus), a genome-scale metabolic model of Lactobacillus iners: 8 reactions and 7 genes.
The model file names no subsystems; reactions are grouped by the subsystem or pathway that their identifiers have in BiGG, VMH, KEGG or MetaCyc, so a group may be only a fragment of its pathway.

reaction | equation | compartment | EC | gene rule | PMID
Nicotinamide amidohydrolase | H2O + Nicotinamide => NH3 + Niacin | cytosol | 3.5.1.19, 3.5.1.4 | 879301_._3_._peg_._829 | -
Nicotinate D-ribonucleotide:diphosphate phosphoribosyltransferase | PPi + Nicotinate ribonucleotide <=> PRPP + Niacin | cytosol | 2.4.2.11 | 879301_._3_._peg_._626 | -
Nicotinate-nucleotide:pyrophosphate phosphoribosyltransferase (carboxylating) | H+ + PRPP + Quinolinate => CO2 + PPi + Nicotinate ribonucleotide | cytosol | 2.4.2.19 | 879301_._3_._peg_._307 | -
ATP:nicotinamide-nucleotide adenylyltransferase | ATP + Nicotinate ribonucleotide <=> PPi + Deamido-NAD | cytosol | 2.7.7.1, 2.7.7.18 | 879301_._3_._peg_._1152 or 879301_._3_._peg_._1152 | -
deamido-NAD+:ammonia ligase (AMP-forming) | ATP + NH3 + Deamido-NAD => NAD + PPi + AMP + 2 H+ | cytosol | 6.3.1.5, 6.3.5.1 | 879301_._3_._peg_._627 | -
ATP:N-ribosylnicotinamide 5'-phosphotransferase | ATP + N-Ribosylnicotinamide <=> ADP + H+ + Nicotinamide ribonucleotide | cytosol | 2.7.1.22 | 879301_._3_._peg_._1204 | -
ATP:nicotinamide-nucleotide adenylyltransferase | ATP + Nicotinamide ribonucleotide <=> NAD + PPi | cytosol | 2.7.7.1, 2.7.7.18 | 879301_._3_._peg_._1152 | -
ATP:NAD+ 2'-phosphotransferase | ATP + NAD <=> NADP + ADP + H+ | cytosol | 2.7.1.23 | 879301_._3_._peg_._249 | -

Subsystem: Nicotinate and nicotinamide metabolism